548.605 (emmamglass/ProbioticsAndWomensHealth): Lysine biosynthesis
Organism: Klebsiella aerogenes
11 reactions and 27 genes.
The model file names no subsystems; reactions are grouped by the subsystem or pathway that their identifiers have in BiGG, VMH, KEGG or MetaCyc, so a group may be only a fragment of its pathway.
The model names genes by KEGG entries, such as lacy:A4V08_35160. These are probably homologs, not this organism's own genes.

1. N-Succinyl-LL-2,6-diaminoheptanedioate amidohydrolase, EC 3.5.1.18
   N-Succinyl-L-2,6-diaminopimelate + H2O ⇌ Succinate + LL-2,6-Diaminopimelate  (cytosol)
   Genes: lacy:A4V08_35160 or tli:Tlie_0019 or eae:EAE_00495

2. DAPE, EC 5.1.1.7
   LL-2,6-Diaminopimelate ⇌ meso-2,6-Diaminopimelate  (cytosol)
   Genes: eae:EAE_07890

3. DAP-decarboxylase, EC 4.1.1.20
   meso-2,6-Diaminopimelate + H+ → CO2 + L-Lysine  (cytosol)
   Genes: eae:EAE_02200 or barn:D1092_01045

4. Udp-N-Acetylmuramoyl-L-Alanyl-D-Glutamate:(L)-Meso-2,6-Diaminoheptanedioate Gamma-Ligase (Adp-Forming), EC 6.3.2.13
   ATP + meso-2,6-Diaminopimelate + UDP-N-acetylmuramoyl-L-alanyl-D-glutamate → UDP-N-acetylmuramoyl-L-alanyl-D-gamma-glutamyl-meso-2-6-diaminopimelate + ADP + Phosphate + H+  (cytosol)
   Genes: ear:CCG31739

5. UDP-N-acetylmuramoyl-L-alanyl-D-glutamyl-meso-2,6-diaminopimeloyl-D-alanyl-D-alanine synthetase, EC 6.3.2.10, 6.3.2.15
   UDP-N-acetylmuramoyl-L-alanyl-D-gamma-glutamyl-meso-2-6-diaminopimelate + ATP + Ala-Ala ⇌ UDP-N-acetylmuramoyl-L-alanyl-D-glutamyl-6-carboxy-L-lysyl-D-alanyl- D-alanine + ADP + Phosphate + H+  (cytosol)
   Genes: net:Neut_0908 or halk:CUU95_12670 or hmo:HM1_1592 or eae:EAE_11240

6. Ll-Dap Aminotransferase, EC 2.6.1.83
   2-Oxoglutarate + LL-2,6-Diaminopimelate → H2O + L-Glutamate + H+ + tetrahydrodipicolinate  (cytosol)
   Genes: mhaz:BHR79_06720

7. 2-Aminoadipic Aminotransferase, EC 2.6.1.39
   L-2-Aminoadipate + 2-Oxoglutarate ⇌ 2-Oxoadipate + L-Glutamate  (cytosol)
   Genes: dai:Desaci_2415 or sti:Sthe_2225 or scd:Spica_0930 or ctm:Cabther_A1999 or pprf:DPRO_0029 or mas:Mahau_2250 or ear:CCG33298 or rhz:RHPLAN_47570 or pft:JBW_04222 or dfg:B0537_08970 or kbs:EPA93_25850

8. N-Succinyl-L-2,6-Diaminoheptanedioate:2-Oxoglutarate Amino-Transferase, EC 2.6.1.17
   2-Oxoglutarate + N-Succinyl-L-2,6-diaminopimelate ⇌ L-Glutamate + N-Succinyl-L-2-amino-6-oxopimelate  (cytosol)
   Genes: eae:EAE_05085

9. Succinyl-Coa:2,3,4,5-Tetrahydropyridine-2,6-Dicarboxylate N-Succinyltransferase, EC 2.3.1.117
   tetrahydrodipicolinate + H2O + Succinyl-CoA ⇌ N-Succinyl-L-2-amino-6-oxopimelate + CoA  (cytosol)
   Genes: eae:EAE_11625 or slau:SLA_1436

10. (S)-2,3,4,5-tetrahydropyridine-2,6-dicarboxylate:NAD(P)+ oxidoreductase, EC 1.3.1.26
   NAD + tetrahydrodipicolinate ⇌ Dihydrodipicolinate + NADH + H+  (cytosol)
   Genes: eae:EAE_10970

11. (S)-2,3,4,5-tetrahydropyridine-2,6-dicarboxylate:NAD(P)+ oxidoreductase, EC 1.3.1.26
   NADP + tetrahydrodipicolinate ⇌ NADPH + H+ + Dihydrodipicolinate  (cytosol)
   Genes: eae:EAE_10970